Cardiolipin Biosynthesis CL(a-15:0/20:0/20:0/a-21:0) (SMP0328708)

Organism: Mus musculus
Category: Metabolite Pathway / Metabolic

Description:
Cardiolipin (CL) is an important component of the inner mitochondrial membrane where it constitutes about 20% of the total lipid composition. It is essential for the optimal function of numerous enzymes that are involved in mitochondrial energy metabolism (Wikipedia). Cardiolipin biosynthesis occurs mainly in the mitochondria, but there also exists an alternative synthesis route for CDP-diacylglycerol that takes place in the endoplasmic reticulum. This second route may supplement this pathway. All membrane-localized enzymes are coloured dark green in the image. First, dihydroxyacetone phosphate (or glycerone phosphate) from glycolysis is used by the cytosolic enzyme glycerol-3-phosphate dehydrogenase [NAD(+)] to synthesize sn-glycerol 3-phosphate. Second, the mitochondrial outer membrane enzyme glycerol-3-phosphate acyltransferase esterifies an acyl-group to the sn-1 position of sn-glycerol 3-phosphate to form 1-acyl-sn-glycerol 3-phosphate (lysophosphatidic acid or LPA). Third, the enzyme 1-acyl-sn-glycerol-3-phosphate acyltransferase converts LPA into phosphatidic acid (PA or 1,2-diacyl-sn-glycerol 3-phosphate) by esterifying an acyl-group to the sn-2 position of the glycerol backbone. PA is then transferred to the inner mitochondrial membrane to continue cardiolipin synthesis. Fourth, magnesium-dependent phosphatidate cytidylyltransferase catalyzes the conversion of PA into CDP-diacylglycerol. Fifth, CDP-diacylglycerol--glycerol-3-phosphate 3-phosphatidyltransferase synthesizes phosphatidylglycerophosphate (PGP). Sixth, phosphatidylglycerophosphatase and protein-tyrosine phosphatase dephosphorylates PGP to form phosphatidylglycerol (PG). Last, cardiolipin synthase catalyzes the synthesis of cardiolipin by transferring a phosphatidyl group from a second CDP-diacylglycerol to PG. It requires a divalent metal cation cofactor.

References:
PMID 3027100, PMID 3755721, PMID 3015943, PMID 1721057, PMID 16682971, PMID 16141072